One subsystem of AGORA2 Escherichia coli KTE195, a genome-scale metabolic model of Escherichia coli KTE195, version 2.01: 22 reactions and 24 genes.

- Acetyl-CoA + Butanoyl-CoA ⇌ 3-Oxohexanoyl-CoA + CoA in the cytosol. acetyl-CoA C-acyltransferase (butanoyl-CoA) (r) (EC 2.3.1.16), encoded by (WP_000438711.1 or A151_RS23415 or A151_RS08025 or WP_001535471.1) or (WP_000656009.1 or WP_000786563.1 or A151_RS05710 or A151_RS23415 or A151_RS08590 or A151_RS08025).
- Acetyl-CoA + Hexanoyl-CoA (n-C6:0CoA) ⇌ 3-Oxooctanoyl-CoA + CoA in the cytosol. acetyl-CoA C-acyltransferase (hexanoyl-CoA) (r) (EC 2.3.1.16), encoded by WP_000438711.1 or A151_RS23415 or WP_001535471.1 or A151_RS08025.
- Acetyl-CoA + Octanoyl-CoA (n-C8:0CoA) ⇌ 3-Oxodecanoyl-CoA + CoA in the cytosol. acetyl-CoA C-acyltransferase (octanoyl-CoA) (r) (EC 2.3.1.16), encoded by WP_001535471.1 or A151_RS08025 or WP_000438711.1 or A151_RS23415.
- Acetyl-CoA + Decanoyl-CoA (n-C10:0CoA) ⇌ 3-Oxododecanoyl-CoA + CoA in the cytosol. acetyl-CoA C-acyltransferase (decanoyl-CoA) (r) (EC 2.3.1.16), encoded by WP_000438711.1 or A151_RS23415 or WP_001535471.1 or A151_RS08025.
- Acetyl-CoA + Dodecanoyl-CoA (n-C12:0CoA) ⇌ 3-Oxotetradecanoyl-CoA + CoA in the cytosol. acetyl-CoA C-acyltransferase (dodecanoyl-CoA) (r) (EC 2.3.1.16), encoded by WP_001535471.1 or A151_RS08025 or A151_RS23415 or WP_000438711.1.
- Acetyl-CoA + Tetradecanoyl-CoA (n-C14:0CoA) ⇌ 3-oxopalmitoyl-CoA(4-) + CoA in the cytosol. acetyl-CoA C-acyltransferase (tetradecanoyl-CoA) (r) (EC 2.3.1.16), encoded by A151_RS23415 or WP_000438711.1 or A151_RS08025 or WP_001535471.1.
- H2O + O-Acylcarnitine ⇌ R total + L-Carnitine + H+ in the cytosol. O-Acylcarnitine acylhydrolase, encoded by WP_000815414.1 or A151_RS16325.
- L-Carnitine + crotonobetainyl-CoA ⇌ L-Carnitinyl-CoA + crotonobetaine in the cytosol. crotonobetainyl-CoA: carnitine CoA transferase (EC 2.8.3.21), encoded by A151_RS19855.
- gamma-butyrobetainyl-CoA + NAD+ ⇌ crotonobetainyl-CoA + H+ + NADH in the cytosol. Butyrobetainyl-CoA conversion to crotonobetainyl-CoA, no gene assigned.
- cis,cis-11,14-eicosadienoyl-CoA + H2O → CoA + Cis,Cis-11,14-Eicosadienoic Acid + H+ in the cytosol. Acylcoa Hydrolase, Cis, Cis-11, 14-Eicosadienoyl Coenzyme A, encoded by A151_RS08935 or A151_RS18325.
- (13Z,16Z)-Docosadi-13,16-enoyl-CoA + H2O ⇌ CoA + 13,16-Docosadienoic acid + 2 H+ in the cytosol. (13Z,16Z)-Docosadi-13,16-enoyl-CoA hydrolase, encoded by A151_RS08935 or A151_RS18325.
- H2O + Octanoyl-ACP (n-C8:0ACP) → acyl carrier protein + H+ + octanoate (n-C8:0) in the cytosol. fatty-acyl-ACP hydrolase (EC 3.1.2.21), encoded by A151_RS18325 or A151_RS08935.
- acyl carrier protein + Acetyl-CoA ⇌ Acetyl-ACP + CoA in the cytosol. Acetyl Coenzyme A Acp Transacylase (EC 2.3.1.38), encoded by A151_RS14330 and A151_RS14310.
- Decanoyl-ACP (n-C10:0ACP) + H2O ⇌ acyl carrier protein + caprate + H+ in the cytosol. fatty-acyl-ACP hydrolase, encoded by A151_RS08935 or A151_RS18325.
- acyl carrier protein + Malonyl-CoA ⇌ CoA + Malonyl-[acyl-carrier protein] in the cytosol. Malonyl Coenzyme A-Acp Transacylase (EC 2.3.1.85), encoded by A151_RS14325 or A151_RS09995.
- (S)-3-Hydroxyacyl-CoA + NAD+ ⇌ 3-Oxoacyl-CoA + H+ + NADH in the cytosol. (3S)-3-Hydroxyacyl-CoA:NAD+ oxidoreductase, encoded by A151_RS23410 or A151_RS08030.
- 3-Hydroxybutanoyl-CoA + NADP+ ⇌ Acetoacetyl-CoA + 2 H+ + NADPH in the cytosol. (S)-3-Hydroxybutanoyl-CoA:NADP+ oxidoreductase, encoded by WP_000982270.1.
- clupanodonyl CoA + H2O → clupanodonic acid + CoA + H+ in the cytosol. Palmitoyl Coenzyme A Hydrolase (EC 3.1.2.2), encoded by A151_RS08935 or A151_RS18325.
- 11Z,14Z,17Z-Eicosatrienoyl Coenzyme A + H2O → 11,14,17-Eicosatrienoic acid + CoA + H+ in the cytosol. Palmitoyl Coenzyme A Hydrolase (EC 3.1.2.2), encoded by A151_RS08935 or A151_RS18325.
- adrenyl coenzyme A + H2O → adrenic acid + CoA + H+ in the cytosol. Palmitoyl Coenzyme A Hydrolase (EC 3.1.2.2), encoded by A151_RS18325 or A151_RS08935.
- O2 + Palmitoyl-CoA (n-C16:0CoA) + All-trans-Retinol → Retinyl Palmitate + CoA + H2O in the cytosol. Palmitoyl-CoA:retinol O-acyltransferase, encoded by A151_RS08245 or WP_000086709.1 or WP_000584522.1.
- H2O + leukotriene C4(2-) ⇌ L-glutamate + Leukotriene D4 in the cytosol. (5-Glutamyl)-Peptide:Amino-Acid 5-Glutamyltransferase Arachidonic Acid Metabolism (EC 3.4.19.14), encoded by WP_000513798.1.

Genes: WP_000438711.1, A151_RS23415, A151_RS08025, WP_001535471.1, WP_000656009.1, WP_000786563.1, A151_RS05710, A151_RS08590, WP_000815414.1, A151_RS16325, A151_RS14330, A151_RS14310, A151_RS08935, A151_RS18325, A151_RS19855, A151_RS23410, A151_RS08030, WP_000982270.1, A151_RS14325, A151_RS09995, A151_RS08245, WP_000086709.1, WP_000584522.1, WP_000513798.1

Subsystem: Fatty acid oxidation